Basal transcription factors - Halobacterium sp. GSL-19
KEGG pathway hags03022
Organism: Halobacterium sp. GSL-19 (Prokaryotes > Archaea > Methanobacteriota > Halobacterium)
The steps and any description are KEGG's general ones. This genome's genes are matched to them by orthology.
Class: Genetic Information Processing > Transcription

Genes:
- JT689_02435: transcription initiation factor IIB [K03124]
- JT689_02660: transcription initiation factor IIB [K03124]
- JT689_04310: transcription initiation factor IIB [K03124]
- JT689_04835: transcription initiation factor IIB [K03124]
- JT689_10165: transcription initiation factor IIB family protein [K03124]
- JT689_10400: TATA-box-binding protein [K03120]
- JT689_04405: transcription factor [K03136]
- JT689_07050: DEAD/DEAH box helicase family protein [K10843; EC 5.6.2.4]
- JT689_06955: ATP-dependent DNA helicase [K10844; EC 5.6.2.3]
- JT689_11300: ATP-dependent DNA helicase [K10844; EC 5.6.2.3]
